Cardiolipin Biosynthesis CL(16:0/18:3(6Z,9Z,12Z)/20:3(5Z,8Z,11Z)/20:5(5Z,8Z,11Z,14Z,17Z)) (SMP0083823, PW084841)

Organism: Caenorhabditis elegans
Category: Metabolite Pathway / Metabolic

Steps:
1. NADH + Dihydroxyacetone phosphate + Hydrogen Ion => NAD + Glycerol 3-phosphate; catalyst: Glycerol-3-phosphate dehydrogenase [NAD(+)], cytoplasmic (gpdh-2)
2. Palmityl-CoA + Glycerol 3-phosphate => Coenzyme A + LPA(16:0/0:0); catalyst: Probable glycerol-3-phosphate acyltransferase, mitochondrial (acl-6)
3. LPA(16:0/0:0) + gamma-Linolenoyl-CoA => Coenzyme A + PA(16:0/18:3(6Z,9Z,12Z)); catalyst: Putative 1-acyl-sn-glycerol-3-phosphate acyltransferase acl-1 (acl-1)
4. Transport: PA(16:0/18:3(6Z,9Z,12Z)) [Mitochondrial Outer Membrane] => PA(16:0/18:3(6Z,9Z,12Z)) [Mitochondrial Inner Membrane]
5. PA(16:0/18:3(6Z,9Z,12Z)) + Cytidine triphosphate => CDP-DG(16:0/18:3(6Z,9Z,12Z)) + Pyrophosphate; catalyst: Phosphatidate cytidylyltransferase (cdgs-1); EC 2.7.7.41
6. CDP-DG(16:0/18:3(6Z,9Z,12Z)) + Glycerol 3-phosphate => Cytidine monophosphate + PGP(16:0/18:3(6Z,9Z,12Z)); catalyst: CDP-diacylglycerol--glycerol-3-phosphate 3-phosphatidyltransferase (pgs-1); EC 2.7.8.5
7. Water + PGP(16:0/18:3(6Z,9Z,12Z)) => PG(16:0/18:3(6Z,9Z,12Z)) + Phosphate; catalyst: Uncharacterized protein (F13D11.3)
8. CDP-DG(20:3(5Z,8Z,11Z)/20:5(5Z,8Z,11Z,14Z,17Z)) + PG(16:0/18:3(6Z,9Z,12Z)) => Cytidine monophosphate + CL(16:0/18:3(6Z,9Z,12Z)/20:3(5Z,8Z,11Z)/20:5(5Z,8Z,11Z,14Z,17Z)); catalyst: Probable cardiolipin synthase (CMP-forming) (crls-1)

Linked pathways:
Glycolysis via Dihydroxyacetone phosphate

Proteins:
Probable glycerol-3-phosphate dehydrogenase 2 (gpdh-2, P34517); Probable cardiolipin synthase (CMP-forming) (crls-1, O01916); Uncharacterized protein (F13D11.3, Q19388); CDP-diacylglycerol--glycerol-3-phosphate 3-phosphatidyltransferase (pgs-1, Q9BL79); Phosphatidate cytidylyltransferase (cdgs-1, P53439); Putative 1-acyl-sn-glycerol-3-phosphate acyltransferase acl-1 (acl-1, Q93841); Probable glycerol-3-phosphate acyltransferase, mitochondrial (acl-6, Q22949)

Metabolites:
CDP-DG(16:0/18:3(6Z,9Z,12Z)); CDP-DG(20:3(5Z,8Z,11Z)/20:5(5Z,8Z,11Z,14Z,17Z)); CL(16:0/18:3(6Z,9Z,12Z)/20:3(5Z,8Z,11Z)/20:5(5Z,8Z,11Z,14Z,17Z)); Coenzyme A; Cytidine monophosphate; Cytidine triphosphate; Dihydroxyacetone phosphate; Glycerol 3-phosphate; Hydrogen Ion; LPA(16:0/0:0); NAD; NADH; PA(16:0/18:3(6Z,9Z,12Z)); PG(16:0/18:3(6Z,9Z,12Z)); PGP(16:0/18:3(6Z,9Z,12Z)); Palmityl-CoA; Phosphate; Pyrophosphate; Water; gamma-Linolenoyl-CoA

Description:
Cardiolipin (CL) is an important component of the inner mitochondrial membrane where it constitutes about 20% of the total lipid composition. It is essential for the optimal function of numerous enzymes that are involved in mitochondrial energy metabolism (Wikipedia). Cardiolipin biosynthesis occurs mainly in the mitochondria, but there also exists an alternative synthesis route for CDP-diacylglycerol that takes place in the endoplasmic reticulum. This second route may supplement this pathway. All membrane-localized enzymes are coloured dark green in the image. First, dihydroxyacetone phosphate (or glycerone phosphate) from glycolysis is used by the cytosolic enzyme glycerol-3-phosphate dehydrogenase [NAD(+)] to synthesize sn-glycerol 3-phosphate. Second, the mitochondrial outer membrane enzyme glycerol-3-phosphate acyltransferase esterifies an acyl-group to the sn-1 position of sn-glycerol 3-phosphate to form 1-acyl-sn-glycerol 3-phosphate (lysophosphatidic acid or LPA). Third, the enzyme 1-acyl-sn-glycerol-3-phosphate acyltransferase converts LPA into phosphatidic acid (PA or 1,2-diacyl-sn-glycerol 3-phosphate) by esterifying an acyl-group to the sn-2 position of the glycerol backbone. PA is then transferred to the inner mitochondrial membrane to continue cardiolipin synthesis. Fourth, magnesium-dependent phosphatidate cytidylyltransferase catalyzes the conversion of PA into CDP-diacylglycerol. Fifth, CDP-diacylglycerol--glycerol-3-phosphate 3-phosphatidyltransferase synthesizes phosphatidylglycerophosphate (PGP). Sixth, phosphatidylglycerophosphatase and protein-tyrosine phosphatase dephosphorylates PGP to form phosphatidylglycerol (PG). Last, cardiolipin synthase catalyzes the synthesis of cardiolipin by transferring a phosphatidyl group from a second CDP-diacylglycerol to PG.

References:
PMID 22409430, PMID 28978773, PMID 26121959, PMID 7906398, PMID 9851916, PMID 24449268